2-Acyl-sn-glycero-3-phosphoglycerol (n-C12:0) metabolism (SMP0698708)

Organism: Morganella morganii
Category: Metabolite Pathway / Metabolic
Propagated by homology from SMP0653530

Summary
The metabolism of 1-Acyl-sn-glycero-3-phosphoethanolamine compounds represents a tightly coordinated sequence of biosynthetic and degradative processes that connect lipid metabolism with central carbon pathways such as glycolysis. The pathway typically begins with the formation of glycerol 3-phosphate, generated through the NADPH-dependent reduction of dihydroxyacetone phosphate (DHAP) by glycerol-3-phosphate dehydrogenase, linking the lipid pathway to glycolytic intermediates. This glycerol 3-phosphate then serves as a foundational scaffold for phospholipid biosynthesis. In the first acylation step, glycerol-3-phosphate acyltransferase transfers an acyl group from a corresponding acyl-CoA (such as lauroyl-, myristoyl-, or palmitoyl-CoA) to the sn-1 position, producing a lysophosphatidic acid (LysoPA) species. A second acyl chain, typically unsaturated, is added at the sn-2 position by 1-acylglycerol-3-phosphate O-acyltransferase, forming a fully acylated phosphatidic acid (PA). This PA is then activated by CDP-diglyceride synthetase using cytidine triphosphate (CTP) to yield CDP-diacylglycerol (CDP-DG), a key intermediate in the biosynthesis of phospholipids. Through the action of phosphatidylserine synthase, L-serine is incorporated to form phosphatidylserine (PS), which is subsequently decarboxylated by phosphatidylserine decarboxylase to produce phosphatidylethanolamine (PE). This PE can then undergo N-acylation of its ethanolamine headgroup, catalyzed by phospholipase A1, which transfers an additional acyl group (often saturated) from an acyl-CoA to form 1-Acyl-sn-glycero-3-phosphoethanolamine (N-acyl-PE). At this point, the N-acyl-PE molecule may function as a membrane-associated signaling or structural lipid. However, it can also be routed back into central metabolism. Glycerophosphoryl diester phosphodiesterase hydrolyzes the compound to yield 1-acyl-sn-glycerol 3-phosphate, ethanolamine, and a proton. The liberated ethanolamine is further catabolized by ethanolamine ammonia-lyase, which converts it into acetaldehyde and ammonia. Acetaldehyde is then oxidized by acetaldehyde dehydrogenase in the presence of NAD⁺ and Coenzyme A to form acetyl-CoA, a core metabolic intermediate that feeds directly into the TCA cycle or glycolysis via the acetyl-CoA.